L-cysteine biosynthesis VII (from S-sulfo-L-cysteine) in an organism or community that the file does not name
Subsystem of GCA_000020225.1 (dienerlab/2026_strain_course), a genome-scale metabolic model of an organism or community that the file does not name. It holds 5 reactions and 3 genes.

1. acetyl-CoA:L-serine O-acetyltransferase (rxn00423_c0), EC 2.3.1.30
   Acetyl-CoA + L-Serine => CoA + O-Acetyl-L-serine  (cytosol)
   Genes: CP001071_1_530
   KEGG R00586; MetaNetX MNXR104275

2. O3-Acetyl-L-serine acetate-lyase (adding hydrogen sulfide) (rxn02246_c0), EC 2.5.1.47
   O-Acetyl-L-serine + H2S2O3 <=> H+ + Acetate + S-sulfocysteine  (cytosol)
   Genes: CP001071_1_1303 or CP001071_1_2021
   KEGG R03132; MetaNetX MNXR95415

3. Glutathione:protein-disulfide oxidoreductase (rxn06256_c0), EC 1.8.4.2
   2 GSH + Insulin <=> Oxidized glutathione + Insulin dithiol  (cytosol)

4. Glutathione:protein-disulfide oxidoreductase (rxn06527_c0), EC 1.8.4.2
   Oxidized glutathione + Protein dithiol <=> 2 GSH + Protein disulfide  (cytosol)
   KEGG R03915; MetaNetX MNXR100445

5. glutaredoxin reductase (rxn08670_c0), EC 1.8.4.2
   2 GSH + glutaredoxin (oxidized) <=> Oxidized glutathione + glutaredoxin (reduced)  (cytosol)